One subsystem of AGORA2 Pseudomonas fluorescens NCIMB 11764, a genome-scale metabolic model of Pseudomonas fluorescens NCIMB 11764, version 2.01: 4 reactions and 4 genes.
Reactions are grouped by the subsystem they have in other AGORA2 strains.

- Adenine + 5-Phospho-alpha-D-ribose 1-diphosphate -> AMP + Diphosphate in the cytoplasm. Adenine Phosphoribosyltransferase (EC 2.4.2.7, 2.4.2.8), encoded by B723_RS15235.
- Guanine + 5-Phospho-alpha-D-ribose 1-diphosphate -> GMP + Diphosphate in the cytoplasm. Guanine Phosphoribosyltransferase (EC 2.4.2.22, 2.4.2.7, 2.4.2.8), encoded by B723_RS31465.
- Hypoxanthine + 5-Phospho-alpha-D-ribose 1-diphosphate -> IMP + Diphosphate in the cytoplasm. Hypoxanthine Phosphoribosyltransferase (Hypoxanthine) (EC 2.4.2.8), encoded by B723_RS31465.
- 5-Phospho-alpha-D-ribose 1-diphosphate + uracil -> Diphosphate + UMP in the cytoplasm. uracil phosphoribosyltransferase (EC 2.4.2.9), encoded by (B723_RS31470 or B723_RS02930) and B723_RS02930.

Subsystem: Nucleotide salvage pathway